One subsystem of D_formicigenerans (behzadk/ParaGEM), a genome-scale metabolic model of an organism or community that the file does not name: 3 reactions and 2 genes.
The model file names no subsystems; reactions are grouped by the subsystem or pathway that their identifiers have in BiGG, VMH, KEGG or MetaCyc, so a group may be only a fragment of its pathway.

1. Dihydroneopterin aldolase
   Dihydroneopterin -> Glycolaldehyde + 2 Amino 4 hydroxy 6 hydroxymethyl 7 8 dihydropteridine  (cytosol)
   Genes: EDR46821_1

2. Dihydropteroate synthase
   4-Aminobenzoate + 2 Amino 4 hydroxy 6 hydroxymethyl 7 8 dihydropteridine -> Dihydropteroate + H2O  (cytosol)
   Genes: EDR46820_1

3. PABB, EC 2.6.1.85
   Chorismate + Ammonium -> 4-amino-4-deoxychorismate + H2O  (cytosol)

Subsystem: Folate biosynthesis